Generated by homology with MetaCyc database (JunGeng/Microbiota-D3): pyrimidine deoxyribonucleotides de novo biosynthesis III
Organism: Eshraghiella crossota DSM 2876
3 reactions and 2 genes.

- dUTP + H2O => dUMP + diphosphate + H+ in the system. dUTP diphosphatase;dUTP pyrophosphohydrolase;deoxyuridine 5'-triphosphate nucleotidohydrolase;deoxyuridine triphosphatase (EC 3.6.1.23, 3.6.1.9), encoded by dut.
- ATP + dTDP => ADP + dTTP in the system. dTDP kinase (EC 2.7.4.6), encoded by NQ527_RS10730.
- ATP + dCDP => ADP + dCTP in the system. dCDP kinase (EC 2.7.4.6), encoded by NQ527_RS10730.